One subsystem of Path2Models BMID000000141155, a genome-scale metabolic model of Burkholderia cenocepacia (strain HI2424): 1 reaction and 5 genes.
The model assigns no subsystems; reactions are grouped by the KEGG pathway of their KEGG reaction, so a group may be only a fragment of its pathway. Arrows are two-way because the pipeline did not curate directions.

- sedoheptulose 7-phosphate(2-) + 1-deoxy-1-imino-D-erythrose 4-phosphate <=> 3-amino-3-deoxy-D-fructose 6-phosphate + D-ribose 5-phosphate in the intracellular. sedoheptulose-7-phosphate:D-glyceraldehyde-3-phosphate glycolaldehydetransferase (EC 2.2.1.-, 2.2.1.1), encoded by Bcen2424_0638 or Bcen2424_5573 or Bcen2424_6620 or Bcen2424_6657 or Bcen2424_6658. KEGG R06590.

Genes: Bcen2424_0638, Bcen2424_5573, Bcen2424_6620, Bcen2424_6657, Bcen2424_6658

Subsystem: Biosynthesis of ansamycins